One subsystem of SRR9220241.asm1 (Gibbons-Lab/2021_microbiome_course_data), a genome-scale metabolic model of an organism or community that the file does not name: 11 reactions and 15 genes.
The model file names no subsystems; reactions are grouped by the subsystem or pathway that their identifiers have in BiGG, VMH, KEGG or MetaCyc, so a group may be only a fragment of its pathway.

1. ATP synthase (four protons for one ATP) (periplasm), EC 3.6.3.14
   ADP [cytosol] + 4 H+ [periplasm] + Phosphate [cytosol] <-> ATP [cytosol] + H2O [cytosol] + 3 H+ [cytosol]
   Genes: k141_16_78 and k141_16_79 and k141_16_80

2. Calcium transport via ABC system, EC 3.6.3.8
   ATP [cytosol] + Calcium [extracellular space] + H2O [cytosol] -> ADP [cytosol] + Calcium [cytosol] + H+ [cytosol] + Phosphate [cytosol]
   Genes: k141_2_3

3. NAD transhydrogenase, EC 1.6.1.1, 1.6.1.2, 1.6.1.3
   NAD+ + NADPH -> NADH + NADP+  (cytosol)
   Genes: k141_0_291 or (k141_0_291 and k141_0_293) or (k141_0_291 and k141_0_292 and k141_0_293)

4. Polyphosphate kinase
   ATP + Phosphate -> ADP + Diphosphate  (cytosol)
   Genes: k141_0_132 or k141_18_137

5. Polyphosphate kinase
   ATP + Diphosphate -> ADP + Inorganic triphosphate  (cytosol)
   Genes: k141_0_132 or k141_18_137

6. Succinate dehyrdogenase
   FADH2 + Ubiquinone-8 -> FAD + Ubiquinol-8  (cytosol)
   Genes: k141_0_149 and k141_0_150

7. Succinate dehydrogenase (irreversible)
   Ubiquinone-8 + Succinate -> Fumarate + Ubiquinol-8  (cytosol)
   Genes: k141_0_150 or (k141_0_149 and k141_0_150)

8. NAD(P) transhydrogenase (periplasm), EC 1.6.1.1
   2 H+ [periplasm] + NADH [cytosol] + NADP+ [cytosol] -> 2 H+ [cytosol] + NAD+ [cytosol] + NADPH [cytosol]
   Genes: k141_0_291 and k141_0_293

9. Thioredoxin reductase (NADPH), EC 1.6.4.5, 1.8.1.9
   H+ + NADPH + Oxidized thioredoxin -> NADP+ + Reduced thioredoxin  (cytosol)
   Genes: k141_11_2 or k141_5_1 or k141_7_41 or (k141_5_1 and k141_7_41)

10. NADPH Quinone Reductase (Menaquinone-8)
   H+ + Menaquinone 8 + NADPH -> Menaquinol 8 + NADP+  (cytosol)
   Genes: k141_0_322

11. Trithionate Reductase
   Menaquinol 8 [cytosol] + Trithionate [periplasm] -> 4 H+ [cytosol] + Menaquinone 8 [cytosol] + Sulfite [periplasm] + Thiosulfate [periplasm]

Genes: k141_16_78, k141_16_79, k141_16_80, k141_2_3, k141_0_322, k141_0_291, k141_0_293, k141_0_292, k141_0_132, k141_18_137, k141_0_149, k141_0_150, k141_11_2, k141_5_1, k141_7_41

Subsystem: Oxidative Phosphorylation